One subsystem of AGORA2 Escherichia coli O10K5LH4 str ATCC 23506, a genome-scale metabolic model of Escherichia coli O10K5LH4 str ATCC 23506, version 2.01: 9 reactions and 10 genes.

1. (S)-3-Hydroxybutanoyl-coa[c] 3-epimerase, EC 5.1.2.3
   (S)-3-hydroxybutanoyl-CoA(4-) <=> (R)-3-hydroxybutanoyl-CoA(4-)  (cytosol)
   Genes: (ECK5_RS16735 or ECK5_RS17610) or (ECK5_RS16735 or ECK5_RS17610)

2. Acetyl-CoA:acetoacetyl-CoA transferase, reversible, EC 2.8.3.8
   Acetoacetyl-CoA + Acetate <=> Acetoacetate + Acetyl-CoA  (cytosol)
   Genes: (ECK5_RS10670 or ECK5_RS16135) and (ECK5_RS10670 or ECK5_RS16140)

3. (R)-3-Hydroxybutanoate:NAD+ oxidoreductase, EC 1.1.1.30
   (R)-3-hydroxybutyrate + NAD+ <=> Acetoacetate + H+ + NADH  (cytosol)
   Genes: ECK5_RS03155

4. Acetyl-CoA:butyrate-CoA transferase, reversible, EC 2.8.3.8
   Acetate + Butanoyl-CoA <=> Acetyl-CoA + Butyrate  (cytosol)
   Genes: (ECK5_RS10670 or ECK5_RS16135) and (ECK5_RS10670 or ECK5_RS16140)

5. glutaryl-CoA dehydrogenase, EC 1.3.8.6
   FAD + glutaryl-CoA(5-) + H+ => crotonoyl-CoA(4-) + CO2 + FADH2  (cytosol)

6. acyl-CoA dehydrogenase (butanoyl-CoA), EC 1.3.8.1
   crotonoyl-CoA(4-) + H+ + NADH <=> Butanoyl-CoA + NAD+  (cytosol)
   Genes: ECK5_RS07895

7. malate decarboxylating oxidoreductase (decarboxylating), EC 1.1.1.83
   D-Malate + NAD+ => CO2 + NADH + Pyruvate  (cytosol)
   Genes: ECK5_RS21185 and ECK5_RS21185

8. succinate-semialdehyde dehydrogenase (NAD), reversible, EC 1.2.1.16, 1.2.1.24
   H2O + NAD+ + Succinic semialdehyde <=> 2 H+ + NADH + Succinate  (cytosol)
   Genes: ECK5_RS09575

9. succinate-semialdehyde dehydrogenase (NADP), reversible, EC 1.2.1.16
   H2O + NADP+ + Succinic semialdehyde <=> 2 H+ + NADPH + Succinate  (cytosol)
   Genes: ECK5_RS03525

Genes: ECK5_RS16735, ECK5_RS17610, ECK5_RS10670, ECK5_RS16135, ECK5_RS16140, ECK5_RS07895, ECK5_RS03155, ECK5_RS21185, ECK5_RS09575, ECK5_RS03525

Subsystem: Butanoate metabolism